Paenibacillus_SEED_model (davidarturolr/BCOM4102): Glycerophospholipid metabolism
Organism: an organism or community that the file does not name
9 reactions and 8 genes.
The model file names no subsystems; reactions are grouped by the subsystem or pathway that their identifiers have in BiGG, VMH, KEGG or MetaCyc, so a group may be only a fragment of its pathway.

1. sn-Glycero-3-phosphocholine glycerophosphohydrolase, EC 3.1.4.2, 3.1.4.46
   H2O + Glycerophosphocholine => H+ + Glycerol-3-phosphate + Choline  (cytosol_0)
   Genes: fig|6666666.757261.peg.74 or fig|6666666.757261.peg.2441

2. sn-Glycerol-3-phosphate:NADP+ 2-oxidoreductase, EC 1.1.1.94
   NADP + Glycerol-3-phosphate <=> NADPH + H+ + Glycerone-phosphate  (cytosol_0)
   Genes: fig|6666666.757261.peg.3060 or fig|6666666.757261.peg.3060

3. sn-Glycerol-3-phosphate:NAD+ 2-oxidoreductase, EC 1.1.1.8, 1.1.1.94
   NAD + Glycerol-3-phosphate <=> NADH + H+ + Glycerone-phosphate  (cytosol_0)
   Genes: fig|6666666.757261.peg.3060 or fig|6666666.757261.peg.3060

4. Acyl-CoA:glycerone-phosphate O-acyltransferase, EC 2.3.1.42
   Glycerone-phosphate + Acyl-CoA <=> CoA + Acylglycerone phosphate  (cytosol_0)
   Genes: fig|6666666.757261.peg.2397

5. sn-Glycerol-3-phosphate:(acceptor) 2-oxidoreductase, EC 1.1.5.3, 1.1.99.5
   FAD + H+ + Glycerol-3-phosphate <=> Glycerone-phosphate + FADH2  (cytosol_0)
   Genes: fig|6666666.757261.peg.1810

6. CTP:sn-glycerol-3-phosphate cytidylyltransferase, EC 2.7.7.39
   Glycerol-3-phosphate + CTP => PPi + CDPglycerol  (cytosol_0)
   Genes: unknown gene

7. CTP:ethanolamine-phosphate cytidylyltransferase, EC 2.7.7.14
   CTP + Phosphoethanolamine <=> PPi + CDPethanolamine  (cytosol_0)
   Genes: fig|6666666.757261.peg.3570 or fig|6666666.757261.peg.4242

8. sn-Glycero-3-phosphoethanolamine glycerophosphohydrolase, EC 3.1.4.2, 3.1.4.46
   H2O + Glycerophosphoethanolamine => H+ + Glycerol-3-phosphate + Aminoethanol  (cytosol_0)
   Genes: fig|6666666.757261.peg.2441 or fig|6666666.757261.peg.74

9. ethanolamine ammonia lyase acetaldehyde forming, EC 4.3.1.7
   Aminoethanol => NH3 + Acetaldehyde  (cytosol_0)
   Genes: fig|6666666.757261.peg.2005

Genes: fig|6666666.757261.peg.2005, fig|6666666.757261.peg.3060, fig|6666666.757261.peg.74, fig|6666666.757261.peg.2441, fig|6666666.757261.peg.3570, fig|6666666.757261.peg.4242, fig|6666666.757261.peg.2397, fig|6666666.757261.peg.1810